# Microbial metabolism in diverse environments - Streptococcus sanguinis
KEGG pathway ssa01120
Organism: Streptococcus sanguinis (Prokaryotes > Bacteria > Bacilli > Streptococcus)
Projected from a reference pathway through KEGG orthologs, so not all of it need apply to this organism.
Class: Pathway map

Pentose phosphate pathway, oxidative phase, glucose-6P => ribulose-5P (module M00006, complete in this genome)
(1) beta-D-Glucose 6-phosphate <=> D-Glucono-1,5-lactone 6-phosphate. beta-D-Glucose 6-phosphate + NADP+ <=> D-Glucono-1,5-lactone 6-phosphate + NADPH + H+ (R02736, EC 1.1.1.363, 1.1.1.49). Catalysed by glucose-6-phosphate 1-dehydrogenase: gdh (SSA_1555). Alternatively: beta-D-Glucose 6-phosphate + NAD+ <=> D-Glucono-1,5-lactone 6-phosphate + NADH + H+ (R10907, EC 1.1.1.363). Catalysed by glucose-6-phosphate 1-dehydrogenase: gdh.
(2) D-Glucono-1,5-lactone 6-phosphate <=> 6-Phospho-D-gluconate. D-Glucono-1,5-lactone 6-phosphate + H2O <=> 6-Phospho-D-gluconate (R02035, EC 3.1.1.31). Catalysed by 6-phosphogluconolactonase: SSA_0891.
(3) 6-Phospho-D-gluconate <=> D-Ribulose 5-phosphate. 6-Phospho-D-gluconate + NADP+ <=> D-Ribulose 5-phosphate + CO2 + NADPH + H+ (R01528, EC 1.1.1.44). Catalysed by 6-phosphogluconate dehydrogenase: gnd (SSA_1811). Alternatively: 6-Phospho-D-gluconate + NAD+ <=> D-Ribulose 5-phosphate + CO2 + NADH + H+ (R10221, EC 1.1.1.343). Catalysed by 6-phosphogluconate dehydrogenase: gnd.

Ascorbate degradation, ascorbate => D-xylulose-5P (module M00550, complete in this genome)
(1) Ascorbate <=> L-Ascorbate 6-phosphate. Protein N(pi)-phospho-L-histidine + Ascorbate <=> Protein histidine + L-Ascorbate 6-phosphate (R07671, EC 2.7.1.194). Catalysed by ascorbate PTS system EIIA or EIIAB component: ptxA (SSA_2091); ascorbate PTS system EIIB component: ptxB (SSA_2092); ascorbate PTS system EIIC component: sgaT (SSA_2093).
(2) L-Ascorbate 6-phosphate <=> 3-Dehydro-L-gulonate 6-phosphate. L-Ascorbate 6-phosphate + H2O <=> 3-Dehydro-L-gulonate 6-phosphate (R07677, EC 3.1.1.-). Catalysed by L-ascorbate 6-phosphate lactonase: SSA_2076.
(3) 3-Dehydro-L-gulonate 6-phosphate <=> L-Xylulose 5-phosphate. 3-Dehydro-L-gulonate 6-phosphate + H+ <=> L-Xylulose 5-phosphate + CO2 (R07125, EC 4.1.1.85). Catalysed by 3-dehydro-L-gulonate-6-phosphate decarboxylase: sgh (SSA_2090).
(4) L-Xylulose 5-phosphate <=> L-Ribulose 5-phosphate. L-Ribulose 5-phosphate <=> L-Xylulose 5-phosphate (R03244, EC 5.1.3.22). Catalysed by L-ribulose-5-phosphate 3-epimerase: sga (SSA_2089).
(5) L-Ribulose 5-phosphate <=> D-Xylulose 5-phosphate (R05850, EC 5.1.3.4). Catalysed by L-ribulose-5-phosphate 4-epimerase: araD (SSA_2088).

Phosphate acetyltransferase-acetate kinase pathway, acetyl-CoA => acetate (module M00579, complete in this genome)
(1) Acetyl-CoA <=> Acetyl phosphate. Acetyl-CoA + Orthophosphate <=> CoA + Acetyl phosphate (R00230, EC 2.3.1.8). Catalysed by phosphate acetyltransferase: pta (SSA_1207).
(2) Acetyl phosphate <=> Acetate. ATP + Acetate <=> ADP + Acetyl phosphate (R00315, EC 2.7.2.1). Catalysed by acetate kinase: ackA (SSA_0192).

Pentose phosphate pathway (Pentose phosphate cycle) (module M00004, partly present)
(1) beta-D-Glucose 6-phosphate <=> D-Glucono-1,5-lactone 6-phosphate. Reaction R02736 (gdh), as in step 1 of module M00006. Alternatively: Reaction R10907 (gdh), as in step 1 of module M00006.
(2) D-Glucono-1,5-lactone 6-phosphate <=> 6-Phospho-D-gluconate. Reaction R02035 (SSA_0891), as in step 2 of module M00006.
(3) 6-Phospho-D-gluconate <=> D-Ribulose 5-phosphate. Reaction R01528 (gnd), as in step 3 of module M00006. Alternatively: Reaction R10221 (gnd), as in step 3 of module M00006.
(4) D-Ribulose 5-phosphate <=> D-Xylulose 5-phosphate (R01529, EC 5.1.3.1). Catalysed by ribulose-phosphate 3-epimerase: rpe (SSA_2119).
(5) From the product of step 3: D-Ribulose 5-phosphate <=> D-Ribose 5-phosphate. D-Ribose 5-phosphate <=> D-Ribulose 5-phosphate (R01056, EC 5.3.1.6). Catalysed by ribose 5-phosphate isomerase A: rpiA (SSA_1261).
(6) D-Ribose 5-phosphate + D-Xylulose 5-phosphate <=> Sedoheptulose 7-phosphate + D-Glyceraldehyde 3-phosphate. Sedoheptulose 7-phosphate + D-Glyceraldehyde 3-phosphate <=> D-Ribose 5-phosphate + D-Xylulose 5-phosphate (R01641, EC 2.2.1.1). Catalysed by transketolase: tkt (SSA_2075).
(7) Sedoheptulose 7-phosphate + D-Glyceraldehyde 3-phosphate <=> D-Erythrose 4-phosphate + D-Fructose 6-phosphate. Reaction R08575. No gene is listed for this step.
(8) D-Erythrose 4-phosphate + D-Xylulose 5-phosphate <=> D-Fructose 6-phosphate + D-Glyceraldehyde 3-phosphate. D-Fructose 6-phosphate + D-Glyceraldehyde 3-phosphate <=> D-Erythrose 4-phosphate + D-Xylulose 5-phosphate (R01067, EC 2.2.1.1). Catalysed by transketolase: tkt.
(9) D-Fructose 6-phosphate <=> alpha-D-Glucose 6-phosphate. alpha-D-Glucose 6-phosphate <=> D-Fructose 6-phosphate (R13199, EC 5.3.1.9). Catalysed by glucose-6-phosphate isomerase: pgi (SSA_2183).
(10) alpha-D-Glucose 6-phosphate <=> beta-D-Glucose 6-phosphate (R02739, EC 5.3.1.9). Catalysed by glucose-6-phosphate isomerase: pgi.

Reductive pentose phosphate cycle (Calvin cycle) (module M00165, partly present)
(1) CO2 + D-Ribulose 1,5-bisphosphate <=> 3-Phospho-D-glycerate. Reaction R00024. No gene is listed for this step.
(2) 3-Phospho-D-glycerate <=> 3-Phospho-D-glyceroyl phosphate. ATP + 3-Phospho-D-glycerate <=> ADP + 3-Phospho-D-glyceroyl phosphate (R01512, EC 2.7.2.3). Catalysed by phosphoglycerate kinase: pgk (SSA_0302).
(3) 3-Phospho-D-glyceroyl phosphate <=> D-Glyceraldehyde 3-phosphate. D-Glyceraldehyde 3-phosphate + Orthophosphate + NAD+ <=> 3-Phospho-D-glyceroyl phosphate + NADH + H+ (R01061, EC 1.2.1.12). Catalysed by glyceraldehyde 3-phosphate dehydrogenase (phosphorylating): gapA (SSA_2108).
(4) D-Glyceraldehyde 3-phosphate <=> Glycerone phosphate (R01015, EC 5.3.1.1). Catalysed by triosephosphate isomerase (TIM): tpi (SSA_0859).
(5) D-Glyceraldehyde 3-phosphate + Glycerone phosphate <=> D-Fructose 1,6-bisphosphate. D-Fructose 1,6-bisphosphate <=> Glycerone phosphate + D-Glyceraldehyde 3-phosphate (R01068, EC 4.1.2.13). Catalysed by fructose-bisphosphate aldolase, class II: fba (SSA_1992).
(6) D-Fructose 1,6-bisphosphate <=> D-Fructose 6-phosphate. D-Fructose 1,6-bisphosphate + H2O <=> D-Fructose 6-phosphate + Orthophosphate (R00762, EC 3.1.3.11). Catalysed by fructose-1,6-bisphosphatase III: SSA_1056.
(7) D-Fructose 6-phosphate + D-Glyceraldehyde 3-phosphate <=> D-Erythrose 4-phosphate + D-Xylulose 5-phosphate. Reaction R01067 (tkt), as in step 8 of module M00004.
(8) D-Erythrose 4-phosphate + Glycerone phosphate <=> Sedoheptulose 1,7-bisphosphate. Sedoheptulose 1,7-bisphosphate <=> Glycerone phosphate + D-Erythrose 4-phosphate (R01829, EC 4.1.2.13). Catalysed by fructose-bisphosphate aldolase, class II: fba.
(9) From the product of step 7: D-Erythrose 4-phosphate + D-Fructose 6-phosphate <=> Sedoheptulose 7-phosphate + D-Glyceraldehyde 3-phosphate. Reaction R08575. No gene is listed for this step.
(10) From the product of step 8: Sedoheptulose 1,7-bisphosphate <=> Sedoheptulose 7-phosphate. Reaction R01845. No gene is listed for this step.
(11) Sedoheptulose 7-phosphate + D-Glyceraldehyde 3-phosphate <=> D-Ribose 5-phosphate + D-Xylulose 5-phosphate. Reaction R01641 (tkt), as in step 6 of module M00004.
(12) D-Ribose 5-phosphate <=> D-Ribulose 5-phosphate. Reaction R01056 (rpiA), as in step 5 of module M00004.
(13) From the product of step 11: D-Xylulose 5-phosphate <=> D-Ribulose 5-phosphate. Reaction R01529 (rpe), as in step 4 of module M00004.
(14) D-Ribulose 5-phosphate <=> D-Ribulose 1,5-bisphosphate. Reaction R01523. No gene is listed for this step.

C4-dicarboxylic acid cycle, NADP - malic enzyme type (module M00172, partly present)
(1) Phosphoenolpyruvate <=> Oxaloacetate. Orthophosphate + Oxaloacetate <=> H2O + Phosphoenolpyruvate + CO2 (R00345, EC 4.1.1.31). Catalysed by phosphoenolpyruvate carboxylase: ppc (SSA_1521).
(2) Oxaloacetate <=> (S)-Malate. Reaction R00343. No gene is listed for this step.
(3) (S)-Malate <=> Pyruvate + CO2. Reaction R00216. No gene is listed for this step.
(4) Pyruvate <=> Phosphoenolpyruvate. ATP + Pyruvate + Orthophosphate <=> AMP + Phosphoenolpyruvate + Diphosphate (R00206, EC 2.7.9.1). Catalysed by pyruvate, orthophosphate dikinase: SSA_1053.

Further reactions
Acetyl-CoA <=> Malonyl-CoA. ATP + Acetyl-CoA + HCO3- <=> ADP + Orthophosphate + Malonyl-CoA (R00742, EC 6.4.1.2). Catalysed by acetyl-CoA carboxylase, biotin carboxylase subunit: accC (SSA_1932); acetyl-CoA carboxylase carboxyl transferase subunit alpha: accA (SSA_1930); acetyl-CoA carboxylase carboxyl transferase subunit beta: accD (SSA_1931); acetyl-CoA carboxylase biotin carboxyl carrier protein: accB (SSA_1934).
Catechol <=> 2-Hydroxymuconate semialdehyde. Catechol + Oxygen <=> 2-Hydroxymuconate semialdehyde (R00816, EC 1.13.11.2). Catalysed by catechol 2,3-dioxygenase: SSA_1584.
2-Hydroxymuconate <=> gamma-Oxalocrotonate (R03966, EC 5.3.2.6). Catalysed by 4-oxalocrotonate tautomerase: xylH (SSA_1150).
Acetaldehyde <=> Acetyl-CoA. Acetaldehyde + CoA + NAD+ <=> Acetyl-CoA + NADH + H+ (R00228, EC 1.2.1.10). Catalysed by acetaldehyde dehydrogenase (acetylating): SSA_0523; acetaldehyde dehydrogenase / alcohol dehydrogenase: adhE (SSA_0068).
4-Methylcatechol <=> 2-Hydroxy-5-methyl-cis,cis-muconic semialdehyde. 4-Methylcatechol + Oxygen <=> 2-Hydroxy-5-methyl-cis,cis-muconic semialdehyde (R05295, EC 1.13.11.2). Catalysed by catechol 2,3-dioxygenase: SSA_1584.
2-Hydroxy-5-methyl-cis,cis-muconate <=> 2-Oxo-5-methyl-cis-muconate (R05389, EC 5.3.2.6). Catalysed by 4-oxalocrotonate tautomerase: xylH.
2-Oxoglutarate <=> Isocitrate. Isocitrate + NADP+ <=> 2-Oxoglutarate + CO2 + NADPH + H+ (R00267, EC 1.1.1.42). Catalysed by isocitrate dehydrogenase: SSA_0704.
Isocitrate <=> cis-Aconitate. Isocitrate <=> cis-Aconitate + H2O (R01900, EC 4.2.1.3). Catalysed by aconitate hydratase: citB (SSA_0702).
cis-Aconitate <=> Citrate. Citrate <=> cis-Aconitate + H2O (R01325, EC 4.2.1.3). Catalysed by aconitate hydratase: citB.
Oxaloacetate + Acetyl-CoA <=> Citrate. Citrate + CoA <=> Acetyl-CoA + H2O + Oxaloacetate (R00351, EC 2.3.3.1, 2.3.3.5). Catalysed by citrate synthase: SSA_0703.
Isocitrate <=> Oxalosuccinate. Isocitrate + NADP+ <=> Oxalosuccinate + NADPH + H+ (R01899, EC 1.1.1.42). Catalysed by isocitrate dehydrogenase: SSA_0704.
Oxalosuccinate <=> 2-Oxoglutarate. Oxalosuccinate <=> 2-Oxoglutarate + CO2 (R00268, EC 1.1.1.42). Catalysed by isocitrate dehydrogenase: SSA_0704.
2-Oxoglutarate <=> L-Glutamate. L-Glutamate + NADP+ + H2O <=> 2-Oxoglutarate + Ammonia + NADPH + H+ (R00248, EC 1.4.1.4). Catalysed by glutamate dehydrogenase (NADP+): gdhA (SSA_0371).
L-Lysine <=> D-Lysine (R00460, EC 5.1.1.10). Catalysed by amino-acid racemase: SSA_0042.
Glycine <=> L-Serine. 5,10-Methylenetetrahydrofolate + Glycine + H2O <=> Tetrahydrofolate + L-Serine (R00945, EC 2.1.2.1). Catalysed by glycine hydroxymethyltransferase: glyA (SSA_1155).
D-Glycerate <=> 2-Phospho-D-glycerate. D-Glycerate + ATP <=> 2-Phospho-D-glycerate + ADP (R08572, EC 2.7.1.165). Catalysed by glycerate 2-kinase: grk (SSA_0883).
2-Phospho-D-glycerate <=> Phosphoenolpyruvate. 2-Phospho-D-glycerate <=> Phosphoenolpyruvate + H2O (R00658, EC 4.2.1.11). Catalysed by enolase 1/2/3: eno (SSA_0886).
Formate + Tetrahydrofolate <=> 10-Formyltetrahydrofolate. Tetrahydrofolate + Formate + ATP <=> ADP + Orthophosphate + 10-Formyltetrahydrofolate (R00943, EC 6.3.4.3). Catalysed by formate--tetrahydrofolate ligase: SSA_0432, fhs (SSA_1200).
10-Formyltetrahydrofolate <=> 5,10-Methenyltetrahydrofolate. 5,10-Methenyltetrahydrofolate + H2O <=> 10-Formyltetrahydrofolate + H+ (R01655, EC 3.5.4.9). Catalysed by methylenetetrahydrofolate dehydrogenase (NADP+) / methenyltetrahydrofolate cyclohydrolase: folD (SSA_0671).
5,10-Methenyltetrahydrofolate <=> 5,10-Methylenetetrahydrofolate. 5,10-Methylenetetrahydrofolate + NADP+ <=> 5,10-Methenyltetrahydrofolate + NADPH (R01220, EC 1.5.1.5). Catalysed by methylenetetrahydrofolate dehydrogenase (NADP+) / methenyltetrahydrofolate cyclohydrolase: folD.
5,10-Methylenetetrahydrofolate <=> 5-Methyltetrahydrofolate. 5-Methyltetrahydrofolate + NAD+ <=> 5,10-Methylenetetrahydrofolate + NADH + H+ (R07168, EC 1.5.1.54). Catalysed by methylenetetrahydrofolate reductase (NADH): metF (SSA_0417).
L-Aspartate <=> 4-Phospho-L-aspartate. ATP + L-Aspartate <=> ADP + 4-Phospho-L-aspartate (R00480, EC 2.7.2.4). Catalysed by aspartate kinase: lysC (SSA_1943).
4-Phospho-L-aspartate <=> L-Aspartate 4-semialdehyde. L-Aspartate 4-semialdehyde + Orthophosphate + NADP+ <=> 4-Phospho-L-aspartate + NADPH + H+ (R02291, EC 1.2.1.11). Catalysed by aspartate-semialdehyde dehydrogenase: asd (SSA_1194).
D-Fructose 6-phosphate <=> D-Fructose 1,6-bisphosphate. ATP + D-Fructose 6-phosphate <=> ADP + D-Fructose 1,6-bisphosphate (R00756, EC 2.7.1.11). Catalysed by 6-phosphofructokinase 1: pfk (SSA_0847).
(Z)-But-2-ene-1,2,3-tricarboxylate <=> (2S,3R)-3-Hydroxybutane-1,2,3-tricarboxylate. (2S,3R)-3-Hydroxybutane-1,2,3-tricarboxylate <=> (Z)-But-2-ene-1,2,3-tricarboxylate + H2O (R04425, EC 4.2.1.99). Catalysed by aconitate hydratase A / 2-methylisocitrate dehydratase: citB.
Pyruvate <=> Phosphoenolpyruvate. ATP + Pyruvate <=> ADP + Phosphoenolpyruvate (R00200, EC 2.7.1.40). Catalysed by pyruvate kinase: pykF (SSA_0848).
Pyruvate <=> Acetyl-CoA. Pyruvate + CoA + NAD+ <=> Acetyl-CoA + CO2 + NADH + H+ (R00209, EC 1.2.1.104). Catalysed by pyruvate dehydrogenase E1 component subunit alpha: acoA (SSA_1178); pyruvate dehydrogenase E1 component subunit beta: acoB (SSA_1176); dihydrolipoyl dehydrogenase: pdhD (SSA_1137), acoL (SSA_1174); pyruvate dehydrogenase E2 component (dihydrolipoyllysine-residue acetyltransferase): pdhC (SSA_1140), acoC (SSA_1175).
Pyruvate <=> Acetyl-CoA. Acetyl-CoA + Formate <=> CoA + Pyruvate (R00212, EC 2.3.1.54). Catalysed by formate C-acetyltransferase: SSA_0342.
2-Oxoglutarate <=> Succinyl-CoA. 2-Oxoglutarate + CoA + NAD+ <=> Succinyl-CoA + CO2 + NADH + H+ (R08549, EC 1.2.1.105). Catalysed by dihydrolipoyl dehydrogenase: pdhD, acoL.
L-Glutamyl-tRNA(Glu) <=> (S)-4-Amino-5-oxopentanoate. L-Glutamyl-tRNA(Glu) + NADPH + H+ <=> (S)-4-Amino-5-oxopentanoate + tRNA(Glu) + NADP+ (R04109, EC 1.2.1.70). Catalysed by glutamyl-tRNA reductase: SSA_0484.
(S)-4-Amino-5-oxopentanoate <=> 5-Aminolevulinate. 5-Aminolevulinate <=> (S)-4-Amino-5-oxopentanoate (R02272, EC 5.4.3.8). Catalysed by glutamate-1-semialdehyde 2,1-aminomutase: SSA_0488.
5-Aminolevulinate <=> Porphobilinogen. 2 5-Aminolevulinate <=> Porphobilinogen + 2 H2O (R00036, EC 4.2.1.24). Catalysed by porphobilinogen synthase: SSA_0487.
Porphobilinogen <=> Hydroxymethylbilane. 4 Porphobilinogen + H2O <=> Hydroxymethylbilane + 4 Ammonia (R00084, EC 2.5.1.61). Catalysed by hydroxymethylbilane synthase: SSA_0485.
Hydroxymethylbilane <=> Uroporphyrinogen III. Hydroxymethylbilane <=> Uroporphyrinogen III + H2O (R03165, EC 4.2.1.75). Catalysed by uroporphyrinogen-III synthase: SSA_0486; uroporphyrinogen III methyltransferase / synthase: SSA_0474.
Uroporphyrinogen III <=> Precorrin 2. 2 S-Adenosyl-L-methionine + Uroporphyrinogen III <=> 2 S-Adenosyl-L-homocysteine + Precorrin 2 (R03194, EC 2.1.1.107). Catalysed by uroporphyrinogen III methyltransferase / synthase: SSA_0474.
3-Phospho-D-glycerate <=> 3-Phosphonooxypyruvate. 3-Phospho-D-glycerate + NAD+ <=> 3-Phosphonooxypyruvate + NADH + H+ (R01513, EC 1.1.1.95). Catalysed by D-3-phosphoglycerate dehydrogenase / 2-oxoglutarate reductase: serA (SSA_1713).
D-Glyceraldehyde 3-phosphate <=> 3-Phospho-D-glycerate. D-Glyceraldehyde 3-phosphate + NADP+ + H2O <=> 3-Phospho-D-glycerate + NADPH + H+ (R01058, EC 1.2.1.9). Catalysed by glyceraldehyde-3-phosphate dehydrogenase (NADP+): gapN (SSA_0774).
D-Ribose 5-phosphate <=> 5-Phospho-alpha-D-ribose 1-diphosphate. ATP + D-Ribose 5-phosphate <=> AMP + 5-Phospho-alpha-D-ribose 1-diphosphate (R01049, EC 2.7.6.1). Catalysed by ribose-phosphate pyrophosphokinase: prsA (SSA_0020), prs (SSA_1212).
L-Serine <=> O-Acetyl-L-serine. L-Serine + Acetyl-CoA <=> O-Acetyl-L-serine + CoA (R00586, EC 2.3.1.30). Catalysed by serine O-acetyltransferase: cysE (SSA_2048).
Hydrogen sulfide + O-Acetyl-L-serine <=> Acetate + L-Cysteine. O-Acetyl-L-serine + Hydrogen sulfide <=> L-Cysteine + Acetate (R00897, EC 2.5.1.47). Catalysed by cysteine synthase: cysK (SSA_1839).
L-Serine <=> 5,10-Methylenetetrahydromethanopterin. L-Serine + 5,6,7,8-Tetrahydromethanopterin <=> 5,10-Methylenetetrahydromethanopterin + Glycine + H2O (R09099, EC 2.1.2.1). Catalysed by glycine hydroxymethyltransferase: glyA.
2-Phospho-D-glycerate <=> 3-Phospho-D-glycerate (R01518, EC 5.4.2.11). Catalysed by 2,3-bisphosphoglycerate-dependent phosphoglycerate mutase: gpmA (SSA_0688).
alpha-D-Glucose 6-phosphate <=> beta-D-Fructose 6-phosphate (R02740, EC 5.3.1.9). Catalysed by glucose-6-phosphate isomerase: pgi.
2,3-Dihydroxytoluene <=> 2-Hydroxy-6-keto-2,4-heptadienoate. 2,3-Dihydroxytoluene + Oxygen <=> 2-Hydroxy-6-keto-2,4-heptadienoate (R04089, EC 1.13.11.2). Catalysed by catechol 2,3-dioxygenase: SSA_1584.
L-Aspartate 4-semialdehyde <=> (2S,4S)-4-Hydroxy-2,3,4,5-tetrahydrodipicolinate. L-Aspartate 4-semialdehyde + Pyruvate <=> (2S,4S)-4-Hydroxy-2,3,4,5-tetrahydrodipicolinate + H2O (R10147, EC 4.3.3.7). Catalysed by 4-hydroxy-tetrahydrodipicolinate synthase: dapA (SSA_1193).
Ammonia <=> L-Glutamine. ATP + L-Glutamate + Ammonia <=> ADP + Orthophosphate + L-Glutamine (R00253, EC 6.3.1.2). Catalysed by glutamine synthetase: glnA (SSA_0307).
3'-Phosphoadenylyl sulfate <=> Adenylyl sulfate. 3'-Phosphoadenylyl sulfate + H2O <=> Adenylyl sulfate + Orthophosphate (R00508, EC 3.1.3.7). Catalysed by bifunctional oligoribonuclease and PAP phosphatase NrnA: SSA_1271.
O-Succinyl-L-homoserine + Hydrogen sulfide <=> L-Homocysteine + Succinate (R01288, EC 2.5.1.48). Catalysed by cystathionine gamma-synthase: metB (SSA_1737).
Carbamoyl phosphate <=> Ammonia + CO2. ATP + Ammonia + HCO3- <=> ADP + Carbamoyl phosphate + H2O (R00150, EC 2.7.2.2). Catalysed by carbamate kinase: arcC (SSA_0739).
D-Glucose 1-phosphate <=> UDP-glucose. UTP + D-Glucose 1-phosphate <=> Diphosphate + UDP-glucose (R00289, EC 2.7.7.9). Catalysed by UTP--glucose-1-phosphate uridylyltransferase: galU (SSA_2169).
O-Phospho-L-serine <=> L-Serine. O-Phospho-L-serine + H2O <=> L-Serine + Orthophosphate (R00582, EC 3.1.3.3). Catalysed by phosphoserine phosphatase: serB (SSA_0882).
Ethanol <=> Acetaldehyde. Ethanol + NAD+ <=> Acetaldehyde + NADH + H+ (R00754, EC 1.1.1.1). Catalysed by alcohol dehydrogenase: adhB (SSA_0921); acetaldehyde dehydrogenase / alcohol dehydrogenase: adhE; alcohol dehydrogenase, propanol-preferring: adh (SSA_1917).
D-Fructose 1-phosphate <=> Glycerone phosphate. D-Fructose 1-phosphate <=> Glycerone phosphate + D-Glyceraldehyde (R02568, EC 4.1.2.13). Catalysed by fructose-bisphosphate aldolase, class II: fba.
alpha-D-Glucose <=> beta-D-Glucose (R01602, EC 5.1.3.3). Catalysed by aldose 1-epimerase: galM (SSA_0062).
beta-D-Glucose <=> beta-D-Glucose 6-phosphate. ATP + beta-D-Glucose <=> ADP + beta-D-Glucose 6-phosphate (R01600, EC 2.7.1.2). Catalysed by glucokinase: glcK (SSA_1090).
alpha-D-Glucose <=> alpha-D-Glucose 6-phosphate. ATP + alpha-D-Glucose <=> ADP + alpha-D-Glucose 6-phosphate (R01786, EC 2.7.1.2). Catalysed by glucokinase: glcK.
D-Glucose 1-phosphate <=> alpha-D-Glucose 6-phosphate (R00959, EC 5.4.2.2). Catalysed by phosphoglucomutase: pgm (SSA_1204).
Butanal <=> Butanoyl-CoA. Butanal + CoA + NAD+ <=> Butanoyl-CoA + NADH + H+ (R01172, EC 1.2.1.10). Catalysed by acetaldehyde dehydrogenase (acetylating): SSA_0523; acetaldehyde dehydrogenase / alcohol dehydrogenase: adhE.
Benzoyl phosphate <=> Benzoate. Benzoyl phosphate + H2O <=> Benzoate + Orthophosphate (R01421, EC 3.6.1.7). Catalysed by acylphosphatase: acyP (SSA_1791).
L-Homoserine <=> O-Phospho-L-homoserine. ATP + L-Homoserine <=> ADP + O-Phospho-L-homoserine (R01771, EC 2.7.1.39). Catalysed by homoserine kinase: thrB (SSA_1044).
O-Phospho-L-homoserine <=> L-Threonine. O-Phospho-L-homoserine + H2O <=> L-Threonine + Orthophosphate (R01466, EC 4.2.3.1). Catalysed by threonine synthase: thrC (SSA_0095).
L-Homoserine <=> L-Aspartate 4-semialdehyde. L-Homoserine + NAD+ <=> L-Aspartate 4-semialdehyde + NADH + H+ (R01773, EC 1.1.1.3). Catalysed by homoserine dehydrogenase: hom (SSA_1043).
L-Homoserine <=> L-Aspartate 4-semialdehyde. L-Homoserine + NADP+ <=> L-Aspartate 4-semialdehyde + NADPH + H+ (R01775, EC 1.1.1.3). Catalysed by homoserine dehydrogenase: hom.
L-Homoserine <=> O-Succinyl-L-homoserine. Succinyl-CoA + L-Homoserine <=> CoA + O-Succinyl-L-homoserine (R01777, EC 2.3.1.46). Catalysed by homoserine O-succinyltransferase/O-acetyltransferase: metA (SSA_1420).
(S)-Lactate <=> Pyruvate. (S)-Lactate + NAD+ <=> Pyruvate + NADH + H+ (R00703, EC 1.1.1.27). Catalysed by L-lactate dehydrogenase: ldh (SSA_1221).
(S)-Lactate <=> (S)-Malate. (S)-Malate <=> (S)-Lactate + CO2 (R11074, EC 4.1.1.101). Catalysed by malolactic enzyme: mleS (SSA_0297).
N-Succinyl-LL-2,6-diaminoheptanedioate <=> LL-2,6-Diaminoheptanedioate. N-Succinyl-LL-2,6-diaminoheptanedioate + H2O <=> Succinate + LL-2,6-Diaminoheptanedioate (R02734, EC 3.5.1.18). Catalysed by succinyl-diaminopimelate desuccinylase: dapE (SSA_0589).
meso-2,6-Diaminoheptanedioate <=> L-Lysine. meso-2,6-Diaminoheptanedioate <=> L-Lysine + CO2 (R00451, EC 4.1.1.20). Catalysed by diaminopimelate decarboxylase: lysA (SSA_1787).
D-Fructose <=> D-Fructose 1-phosphate. Protein N(pi)-phospho-L-histidine + D-Fructose <=> Protein histidine + D-Fructose 1-phosphate (R03232, EC 2.7.1.202). Catalysed by fructose PTS system EIIBC or EIIC component: fruA (SSA_1082).
O-Phospho-L-serine <=> 3-Phosphonooxypyruvate. O-Phospho-L-serine + 2-Oxoglutarate <=> 3-Phosphonooxypyruvate + L-Glutamate (R04173, EC 2.6.1.52). Catalysed by phosphoserine aminotransferase: serC (SSA_1715).
2,3,4,5-Tetrahydrodipicolinate <=> (2S,4S)-4-Hydroxy-2,3,4,5-tetrahydrodipicolinate. 2,3,4,5-Tetrahydrodipicolinate + NAD+ + H2O <=> (2S,4S)-4-Hydroxy-2,3,4,5-tetrahydrodipicolinate + NADH + H+ (R04198, EC 1.17.1.8). Catalysed by 4-hydroxy-tetrahydrodipicolinate reductase: dapB (SSA_1085).
2,3,4,5-Tetrahydrodipicolinate <=> (2S,4S)-4-Hydroxy-2,3,4,5-tetrahydrodipicolinate. 2,3,4,5-Tetrahydrodipicolinate + NADP+ + H2O <=> (2S,4S)-4-Hydroxy-2,3,4,5-tetrahydrodipicolinate + NADPH + H+ (R04199, EC 1.17.1.8). Catalysed by 4-hydroxy-tetrahydrodipicolinate reductase: dapB.
2,3,4,5-Tetrahydrodipicolinate <=> N-Succinyl-2-L-amino-6-oxoheptanedioate. Succinyl-CoA + 2,3,4,5-Tetrahydrodipicolinate + H2O <=> CoA + N-Succinyl-2-L-amino-6-oxoheptanedioate (R04365, EC 2.3.1.117). Catalysed by 2,3,4,5-tetrahydropyridine-2,6-dicarboxylate N-succinyltransferase: dapD (SSA_2174).
N-Succinyl-LL-2,6-diaminoheptanedioate <=> N-Succinyl-2-L-amino-6-oxoheptanedioate. N-Succinyl-LL-2,6-diaminoheptanedioate + 2-Oxoglutarate <=> N-Succinyl-2-L-amino-6-oxoheptanedioate + L-Glutamate (R04475, EC 2.6.1.17). Catalysed by acetylornithine/N-succinyldiaminopimelate aminotransferase: SSA_0760.
3-Sulfocatechol <=> 2-Hydroxymuconate. 3-Sulfocatechol + Oxygen + H2O <=> 2-Hydroxymuconate + Sulfite (R07795, EC 1.13.11.2). Catalysed by catechol 2,3-dioxygenase: SSA_1584.
trans-3-Chloro-2-propene-1-ol <=> trans-3-Chloroallyl aldehyde. trans-3-Chloro-2-propene-1-ol + NAD+ <=> trans-3-Chloroallyl aldehyde + NADH + H+ (R05233, EC 1.1.1.1). Catalysed by alcohol dehydrogenase: adhB; acetaldehyde dehydrogenase / alcohol dehydrogenase: adhE; alcohol dehydrogenase, propanol-preferring: adh.
cis-3-Chloro-2-propene-1-ol <=> cis-3-Chloroallyl aldehyde. cis-3-Chloro-2-propene-1-ol + NAD+ <=> cis-3-Chloroallyl aldehyde + NADH + H+ (R05234, EC 1.1.1.1). Catalysed by alcohol dehydrogenase: adhB; acetaldehyde dehydrogenase / alcohol dehydrogenase: adhE; alcohol dehydrogenase, propanol-preferring: adh.
3-Vinylcatechol <=> 2-Hydroxy-6-oxoocta-2,4,7-trienoate. 3-Vinylcatechol + Oxygen <=> 2-Hydroxy-6-oxoocta-2,4,7-trienoate (R05404, EC 1.13.11.2). Catalysed by catechol 2,3-dioxygenase: SSA_1584.
4-Chlorocatechol <=> 5-Chloro-2-hydroxymuconic semialdehyde. 4-Chlorocatechol + Oxygen <=> 5-Chloro-2-hydroxymuconic semialdehyde (R05406, EC 1.13.11.2). Catalysed by catechol 2,3-dioxygenase: SSA_1584.
1-Hydroxymethylnaphthalene <=> 1-Naphthaldehyde. 1-Hydroxymethylnaphthalene + NAD+ <=> 1-Naphthaldehyde + NADH + H+ (R06917, EC 1.1.1.1). Catalysed by alcohol dehydrogenase: adhB; acetaldehyde dehydrogenase / alcohol dehydrogenase: adhE; alcohol dehydrogenase, propanol-preferring: adh.
(2-Naphthyl)methanol <=> 2-Naphthaldehyde. (2-Naphthyl)methanol + NAD+ <=> 2-Naphthaldehyde + NADH + H+ (R06927, EC 1.1.1.1). Catalysed by alcohol dehydrogenase: adhB; acetaldehyde dehydrogenase / alcohol dehydrogenase: adhE; alcohol dehydrogenase, propanol-preferring: adh.

Modules complete in this genome
Pentose phosphate pathway, oxidative phase, glucose-6P => ribulose-5P (M00006)
Ascorbate degradation, ascorbate => D-xylulose-5P (M00550)
Phosphate acetyltransferase-acetate kinase pathway, acetyl-CoA => acetate (M00579)
